One subsystem of 2702.330 (emmamglass/Gardnerella_Pangenome), a genome-scale metabolic model of Gardnerella vaginalis: 4 reactions and 4 genes.
The model file names no subsystems; reactions are grouped by the subsystem or pathway that their identifiers have in BiGG, VMH, KEGG or MetaCyc, so a group may be only a fragment of its pathway.
Gene identifiers with a prefix, such as gvg:HMPREF0421_20976, appear to be sequence matches in KEGG and can belong to other species.

reaction | equation | compartment | EC | gene rule | PMID
NTP:pyruvate O2-phosphotransferase | NTP + Pyruvate ⇌ NDP + Phosphoenolpyruvate + H+ | cytosol | 2.7.1.40 | gvg:HMPREF0421_20976 | -
Phosphoenolpyruvate Carboxylase | H2O + CO2 + Phosphoenolpyruvate ⇌ Phosphate + Oxaloacetate + H+ | cytosol | 4.1.1.31 | gvg:HMPREF0421_20155 | -
Glyoxalase Ii | (R)-S-Lactoylglutathione + H2O ⇌ D-Lactate + GSH + H+ | cytosol | 3.1.2.6 | hde:HDEF_2129 | -
Pyruvate Formate Lyase | CoA + Pyruvate ⇌ Acetyl-CoA + Formate | cytosol | 2.3.1.54 | gvg:HMPREF0421_20633 | -

Subsystem: Pyruvate metabolism